Path2Models BMID000000142161: Propanoate metabolism
Organism: Enterobacter cloacae subsp. cloacae NCTC 9394
12 reactions and 18 genes.
The model assigns no subsystems; reactions are grouped by the KEGG pathway of their KEGG reaction, so a group may be only a fragment of its pathway. Arrows are two-way because the pipeline did not curate directions.

1. Acetyl-CoA:acetyl-CoA C-acetyltransferase (MNXR341_i), EC 2.3.1.16, 2.3.1.9
   CoA + acetoacetyl-CoA(4-) <=> 2 acetyl-CoA(4-)  (intracellular)
   Genes: ENC_30930

2. Acetyl-CoA:carbon-dioxide ligase (ADP-forming) (MNXR358_i), EC 6.4.1.2
   H(+) + malonyl-CoA(5-) + ADP + phosphate <=> acetyl-CoA(4-) + ATP + bicarbonate  (intracellular)
   Genes: ENC_35030 or ENC_35050 or ENC_38910 or ENC_47080

3. 3-Hydroxypropionyl-CoA hydro-lyase (MNXR4458_i), EC 4.2.1.116, 4.2.1.17
   H2O + acryloyl-CoA(4-) <=> 3-hydroxypropanoyl-CoA(4-)  (intracellular)
   Genes: ENC_11660 or ENC_38740 or ENC_47270

4. glycerone-phosphate phosphate-lyase (methylglyoxal-forming) (MNXR3520_i), EC 4.2.3.3
   methylglyoxal + phosphate <=> glycerone phosphate  (intracellular)
   Genes: ENC_16650

5. ATP:propanoate phosphotransferase (MNXR4375_i), EC 2.7.2.1, 2.7.2.15
   ATP + propionate <=> propanoyl phosphate + ADP  (intracellular)
   Genes: ENC_33660 or ENC_39150

6. propanoyl-CoA:phosphate propanoyltransferase (MNXR4501_i), EC 2.3.1.8, 2.3.1.n10
   CoA + propanoyl phosphate <=> propionyl-CoA(4-) + phosphate  (intracellular)
   Genes: ENC_39140

7. propanoyl-CoA:formate C-propanoyltransferase (MNXR3938_i), EC 2.3.1.54
   formate + propionyl-CoA(4-) <=> CoA + 2-oxobutanoate  (intracellular)
   Genes: ENC_17810 or ENC_18900 or ENC_33650

8. Propionyladenylate:CoA propionyltransferase (MNXR5630_i), EC 6.2.1.1, 6.2.1.17
   H(+) + AMP + propionyl-CoA(4-) <=> CoA + propanoyl-AMP(1-)  (intracellular)
   Genes: ENC_05050

9. ATP:propanoate adenylyltransferase (MNXR5887_i), EC 2.8.3.1, 6.2.1.1, 6.2.1.17
   H(+) + ATP + propionate <=> diphosphate(3-) + propanoyl-AMP(1-)  (intracellular)
   Genes: ENC_05050

10. (2S,3R)-3-Hydroxybutane-1,2,3-tricarboxylate hydro-lyase (MNXR3548_i), EC 4.2.1.99
   (2S,3R)-3-hydroxybutane-1,2,3-tricarboxylate <=> (Z)-but-2-ene-1,2,3-tricarboxylate + H2O  (intracellular)
   Genes: ENC_46340

11. Succinate:CoA ligase (ADP-forming) (MNXR4958_i), EC 6.2.1.4, 6.2.1.5
   ADP + phosphate + succinyl-CoA(5-) <=> CoA + succinate(2-) + ATP  (intracellular)
   Genes: ENC_20090

12. Succinate:CoA ligase (GDP-forming) (MNXR55927_i), EC 6.2.1.4
   H(+) + CoA + succinate(2-) + GTP <=> GDP(2-) + phosphate + succinyl-CoA(5-)  (intracellular)
   Genes: ENC_20090